AGORA2 Salmonella enterica subsp enterica serovar Dublin str UC16: Phenylpropanoid biosynthesis
Organism: Salmonella enterica subsp enterica serovar Dublin str UC16
4 reactions and 2 genes.

reaction | equation | compartment | EC | gene rule | PMID
CALDHOR: Coniferyl aldehyde:NADP oxidoreductase | Coniferaldehyde + H2O + NADP+ <=> Ferulate + 2 H+ + NADPH | cytosol | - | A670_RS25990 or WP_000173208.1 | -
CALDOR: Coniferyl aldehyde:NAD oxidoreductase | Coniferaldehyde + H2O + NAD+ <=> Ferulate + 2 H+ + NADH | cytosol | - | WP_000173208.1 or A670_RS25990 | -
SALDOR: sinapoyl aldehyde:NADP oxidoreductase | H2O + NADP+ + Sinapaldehyde <=> 2 H+ + NADPH + Sinapate | cytosol | - | A670_RS25990 or WP_000173208.1 | -
SPLALDOR: sinapoyl aldehyde:NAD oxidoreductase | H2O + NAD+ + Sinapaldehyde <=> 2 H+ + NADH + Sinapate | cytosol | - | A670_RS25990 or WP_000173208.1 | -